Carbon metabolism - Pseudomonas fluorescens A506
KEGG pathway pfc01200
Organism: Pseudomonas fluorescens A506 (Prokaryotes > Bacteria > other Gammaproteobacteria > Pseudomonas)
Derived from the reference map by orthology, which does not show that the pathway is active here.
Class: Pathway map

[Pentose phosphate pathway (Pentose phosphate cycle) (module M00004, complete in this genome)]
Step 1: beta-D-Glucose 6-phosphate => D-Glucono-1,5-lactone 6-phosphate. beta-D-Glucose 6-phosphate + NADP+ <=> D-Glucono-1,5-lactone 6-phosphate + NADPH + H+ (R02736, EC 1.1.1.363, 1.1.1.49). Catalysed by glucose-6-phosphate 1-dehydrogenase: zwf_1 (PflA506_3004), zwf_2 (PflA506_4150). Alternatively: beta-D-Glucose 6-phosphate + NAD+ <=> D-Glucono-1,5-lactone 6-phosphate + NADH + H+ (R10907, EC 1.1.1.363). Catalysed by glucose-6-phosphate 1-dehydrogenase: zwf_1, zwf_2.
Step 2: D-Glucono-1,5-lactone 6-phosphate => 6-Phospho-D-gluconate. D-Glucono-1,5-lactone 6-phosphate + H2O <=> 6-Phospho-D-gluconate (R02035, EC 3.1.1.31). Catalysed by 6-phosphogluconolactonase: pgl (PflA506_4149); 6-phosphogluconolactonase: PflA506_2509.
Step 3: 6-Phospho-D-gluconate => D-Ribulose 5-phosphate. 6-Phospho-D-gluconate + NADP+ <=> D-Ribulose 5-phosphate + CO2 + NADPH + H+ (R01528, EC 1.1.1.44). Catalysed by 6-phosphogluconate dehydrogenase: gnd (PflA506_3005). Alternatively: 6-Phospho-D-gluconate + NAD+ <=> D-Ribulose 5-phosphate + CO2 + NADH + H+ (R10221, EC 1.1.1.343). Catalysed by 6-phosphogluconate dehydrogenase: gnd.
Step 4: D-Ribulose 5-phosphate <=> D-Xylulose 5-phosphate (R01529, EC 5.1.3.1). Catalysed by ribulose-phosphate 3-epimerase: rpe (PflA506_4869).
Step 5: From the product of step 3: D-Ribulose 5-phosphate <=> D-Ribose 5-phosphate. D-Ribose 5-phosphate <=> D-Ribulose 5-phosphate (R01056, EC 5.3.1.6). Catalysed by ribose 5-phosphate isomerase A: rpiA (PflA506_5116); ribose 5-phosphate isomerase B: rpiB (PflA506_2383).
Step 6: D-Ribose 5-phosphate + D-Xylulose 5-phosphate <=> Sedoheptulose 7-phosphate + D-Glyceraldehyde 3-phosphate. Sedoheptulose 7-phosphate + D-Glyceraldehyde 3-phosphate <=> D-Ribose 5-phosphate + D-Xylulose 5-phosphate (R01641, EC 2.2.1.1). Catalysed by transketolase: tkt_1 (PflA506_2366), tkt_2 (PflA506_5002).
Step 7: Sedoheptulose 7-phosphate + D-Glyceraldehyde 3-phosphate <=> D-Erythrose 4-phosphate + D-Fructose 6-phosphate (R08575, EC 2.2.1.2). Catalysed by transaldolase: tal (PflA506_1598).
Step 8: D-Erythrose 4-phosphate + D-Xylulose 5-phosphate <=> D-Fructose 6-phosphate + D-Glyceraldehyde 3-phosphate. D-Fructose 6-phosphate + D-Glyceraldehyde 3-phosphate <=> D-Erythrose 4-phosphate + D-Xylulose 5-phosphate (R01067, EC 2.2.1.1). Catalysed by transketolase: tkt_1, tkt_2.
Step 9: D-Fructose 6-phosphate <=> alpha-D-Glucose 6-phosphate. alpha-D-Glucose 6-phosphate <=> D-Fructose 6-phosphate (R13199, EC 5.3.1.9). Catalysed by glucose-6-phosphate isomerase: pgi (PflA506_4536).
Step 10: alpha-D-Glucose 6-phosphate <=> beta-D-Glucose 6-phosphate (R02739, EC 5.3.1.9). Catalysed by glucose-6-phosphate isomerase: pgi.

[Citrate cycle (TCA cycle, Krebs cycle) (module M00009, complete in this genome)]
Step 1: Acetyl-CoA + Oxaloacetate <=> Citrate. Citrate + CoA <=> Acetyl-CoA + H2O + Oxaloacetate (R00351, EC 2.3.3.1, 2.3.3.5). Catalysed by citrate synthase: gltA (PflA506_1836); 2-methylcitrate synthase: prpC (PflA506_3934).
Step 2: Citrate => Isocitrate. Citrate <=> cis-Aconitate + H2O (R01325, EC 4.2.1.3). Catalysed by aconitate hydratase 2 / 2-methylisocitrate dehydratase: acnB (PflA506_2542); aconitate hydratase A / 2-methylisocitrate dehydratase: acnA (PflA506_1556). Then: Isocitrate <=> cis-Aconitate + H2O (R01900, EC 4.2.1.3). Catalysed by aconitate hydratase 2 / 2-methylisocitrate dehydratase: acnB; aconitate hydratase A / 2-methylisocitrate dehydratase: acnA. Alternatively: Citrate <=> Isocitrate (R01324, EC 4.2.1.3). Catalysed by aconitate hydratase 2 / 2-methylisocitrate dehydratase: acnB; aconitate hydratase A / 2-methylisocitrate dehydratase: acnA.
Step 3: Isocitrate => 2-Oxoglutarate. Isocitrate + NADP+ <=> Oxalosuccinate + NADPH + H+ (R01899, EC 1.1.1.42). Catalysed by isocitrate dehydrogenase: icd_1 (PflA506_3190), icd_2 (PflA506_3191). Then: Oxalosuccinate <=> 2-Oxoglutarate + CO2 (R00268, EC 1.1.1.42). Catalysed by isocitrate dehydrogenase: icd_1, icd_2. Alternatively: Isocitrate + NADP+ <=> 2-Oxoglutarate + CO2 + NADPH + H+ (R00267, EC 1.1.1.42). Catalysed by isocitrate dehydrogenase: icd_1, icd_2.
Step 4: 2-Oxoglutarate + Enzyme N6-(lipoyl)lysine => [Dihydrolipoyllysine-residue succinyltransferase] S-succinyldihydrolipoyllysine. 2-Oxoglutarate + Thiamin diphosphate <=> 3-Carboxy-1-hydroxypropyl-ThPP + CO2 (R00621, EC 1.2.4.2). Catalysed by 2-oxoglutarate dehydrogenase E1 component: sucA (PflA506_1841). Then: 3-Carboxy-1-hydroxypropyl-ThPP + Enzyme N6-(lipoyl)lysine <=> [Dihydrolipoyllysine-residue succinyltransferase] S-succinyldihydrolipoyllysine + Thiamin diphosphate (R03316, EC 1.2.4.2). Catalysed by 2-oxoglutarate dehydrogenase E1 component: sucA. Alternatively: 2-Oxoglutarate + Enzyme N6-(lipoyl)lysine <=> [Dihydrolipoyllysine-residue succinyltransferase] S-succinyldihydrolipoyllysine + CO2 (R01700, EC 1.2.4.2). Catalysed by 2-oxoglutarate dehydrogenase E1 component: sucA.
Step 5: [Dihydrolipoyllysine-residue succinyltransferase] S-succinyldihydrolipoyllysine => Succinyl-CoA + Enzyme N6-(dihydrolipoyl)lysine. Succinyl-CoA + Enzyme N6-(dihydrolipoyl)lysine <=> CoA + [Dihydrolipoyllysine-residue succinyltransferase] S-succinyldihydrolipoyllysine (R02570, EC 2.3.1.61). Catalysed by 2-oxoglutarate dehydrogenase E2 component (dihydrolipoamide succinyltransferase): sucB (PflA506_1842).
Step 6: Enzyme N6-(dihydrolipoyl)lysine => Enzyme N6-(lipoyl)lysine. Enzyme N6-(dihydrolipoyl)lysine + NAD+ <=> Enzyme N6-(lipoyl)lysine + NADH + H+ (R07618, EC 1.8.1.4). Catalysed by dihydrolipoyl dehydrogenase: lpdA (PflA506_1843), bkdC (PflA506_3340).
Step 7: Succinyl-CoA <=> Succinate. ATP + Succinate + CoA <=> ADP + Orthophosphate + Succinyl-CoA (R00405, EC 6.2.1.5). Catalysed by succinyl-CoA synthetase alpha subunit: sucD (PflA506_1845); succinyl-CoA synthetase beta subunit: sucC (PflA506_1844). Alternatively: Succinyl-CoA + Acetate <=> Acetyl-CoA + Succinate (R10343, EC 2.8.3.18). Catalysed by succinyl-CoA:acetate CoA-transferase: PflA506_0107.
Step 8: Succinate <=> Fumarate. Quinone + Succinate <=> Hydroquinone + Fumarate (R02164, EC 1.3.5.1). Catalysed by succinate dehydrogenase flavoprotein subunit: sdhA (PflA506_1839); succinate dehydrogenase iron-sulfur subunit: sdhB (PflA506_1840); succinate dehydrogenase cytochrome b subunit: sdhC (PflA506_1837); succinate dehydrogenase membrane anchor subunit: sdhD (PflA506_1838).
Step 9: Fumarate <=> (S)-Malate. (S)-Malate <=> Fumarate + H2O (R01082, EC 4.2.1.2). Catalysed by fumarate hydratase, class I: PflA506_4261; fumarate hydratase, class II: fumC_2 (PflA506_0861), fumC_1 (PflA506_3627).
Step 10: (S)-Malate => Oxaloacetate. (S)-Malate + Quinone <=> Oxaloacetate + Hydroquinone (R00361, EC 1.1.5.4). Catalysed by malate dehydrogenase (quinone): mqo_1 (PflA506_0890), mqo_2 (PflA506_1666).

[Methylcitrate cycle (module M00982, complete in this genome)]
Step 1: Oxaloacetate + Propanoyl-CoA <=> 2-Methylcitrate. 2-Methylcitrate + CoA <=> Propanoyl-CoA + Oxaloacetate + H2O (R00931, EC 2.3.3.5). Catalysed by 2-methylcitrate synthase: prpC.
Step 2: 2-Methylcitrate => 2-Methyl-trans-aconitate. 2-Methylcitrate <=> 2-Methyl-trans-aconitate + H2O (R11263, EC 4.2.1.117). Catalysed by 2-methylcitrate dehydratase (2-methyl-trans-aconitate forming): acnD (PflA506_3933).
Step 3: 2-Methyl-trans-aconitate <=> (Z)-But-2-ene-1,2,3-tricarboxylate (R11264, EC 5.3.3.-). Catalysed by 2-methylaconitate isomerase: prpF (PflA506_3932).
* Alternative to steps 2-3: 2-Methylcitrate => (Z)-But-2-ene-1,2,3-tricarboxylate. 2-Methylcitrate <=> (Z)-But-2-ene-1,2,3-tricarboxylate + H2O (R04424, EC 4.2.1.79). Catalysed by 2-methylcitrate dehydratase: prpD (PflA506_3931).
Step 4: (Z)-But-2-ene-1,2,3-tricarboxylate <=> (2S,3R)-3-Hydroxybutane-1,2,3-tricarboxylate. (2S,3R)-3-Hydroxybutane-1,2,3-tricarboxylate <=> (Z)-But-2-ene-1,2,3-tricarboxylate + H2O (R04425, EC 4.2.1.99). Catalysed by aconitate hydratase 2 / 2-methylisocitrate dehydratase: acnB; aconitate hydratase A / 2-methylisocitrate dehydratase: acnA.
Step 5: (2S,3R)-3-Hydroxybutane-1,2,3-tricarboxylate <=> Succinate. (2S,3R)-3-Hydroxybutane-1,2,3-tricarboxylate <=> Pyruvate + Succinate (R00409, EC 4.1.3.30). Catalysed by isocitrate/methylisocitrate lyase: aceA (PflA506_3199); methylisocitrate lyase: prpB (PflA506_3935).
Step 6: Succinate <=> Fumarate. Reaction R02164 (sdhA, sdhB, sdhC, sdhD), as in step 8 of module M00009.
Step 7: Fumarate <=> (S)-Malate. Reaction R01082 (PflA506_4261, fumC_2, fumC_1), as in step 9 of module M00009.
Step 8: (S)-Malate => Oxaloacetate. Reaction R00361 (mqo_1, mqo_2), as in step 10 of module M00009.

[Glycolysis, core module involving three-carbon compounds (module M00002, complete in this genome)]
Step 1: Glycerone phosphate <=> D-Glyceraldehyde 3-phosphate. D-Glyceraldehyde 3-phosphate <=> Glycerone phosphate (R01015, EC 5.3.1.1). Catalysed by triosephosphate isomerase (TIM): tpiA (PflA506_4552).
Step 2: D-Glyceraldehyde 3-phosphate <=> 3-Phospho-D-glyceroyl phosphate. D-Glyceraldehyde 3-phosphate + Orthophosphate + NAD+ <=> 3-Phospho-D-glyceroyl phosphate + NADH + H+ (R01061, EC 1.2.1.12). Catalysed by glyceraldehyde 3-phosphate dehydrogenase (phosphorylating): gap_2 (PflA506_1580), gap_1 (PflA506_4274).
Step 3: 3-Phospho-D-glyceroyl phosphate <=> 3-Phospho-D-glycerate. ATP + 3-Phospho-D-glycerate <=> ADP + 3-Phospho-D-glyceroyl phosphate (R01512, EC 2.7.2.3). Catalysed by phosphoglycerate kinase: pgk (PflA506_5000).
Step 4: 3-Phospho-D-glycerate <=> 2-Phospho-D-glycerate. 2-Phospho-D-glycerate <=> 3-Phospho-D-glycerate (R01518, EC 5.4.2.12). Catalysed by 2,3-bisphosphoglycerate-independent phosphoglycerate mutase: gpmI (PflA506_0322).
Step 5: 2-Phospho-D-glycerate <=> Phosphoenolpyruvate. 2-Phospho-D-glycerate <=> Phosphoenolpyruvate + H2O (R00658, EC 4.2.1.11). Catalysed by enolase 1/2/3: eno (PflA506_1253).
Step 6: Phosphoenolpyruvate => Pyruvate. ATP + Pyruvate <=> ADP + Phosphoenolpyruvate (R00200, EC 2.7.1.40). Catalysed by pyruvate kinase: pyk_2 (PflA506_1820), pyk_1 (PflA506_4259).

[Entner-Doudoroff pathway, glucose-6P => glyceraldehyde-3P + pyruvate (module M00008, complete in this genome)]
Step 1: beta-D-Glucose 6-phosphate => D-Glucono-1,5-lactone 6-phosphate. Reaction R02736 (zwf_1, zwf_2), as in step 1 of module M00004.
Step 2: D-Glucono-1,5-lactone 6-phosphate => 6-Phospho-D-gluconate. Reaction R02035 (pgl, PflA506_2509), as in step 2 of module M00004.
Step 3: 6-Phospho-D-gluconate => 2-Dehydro-3-deoxy-6-phospho-D-gluconate. 6-Phospho-D-gluconate <=> 2-Dehydro-3-deoxy-6-phospho-D-gluconate + H2O (R02036, EC 4.2.1.12). Catalysed by phosphogluconate dehydratase: edd (PflA506_4273).
Step 4: 2-Dehydro-3-deoxy-6-phospho-D-gluconate <=> D-Glyceraldehyde 3-phosphate + Pyruvate (R05605, EC 4.1.2.14). Catalysed by 2-dehydro-3-deoxyphosphogluconate aldolase / (4S)-4-hydroxy-2-oxoglutarate aldolase: eda (PflA506_4148).

[Glycine cleavage system (module M00621, complete in this genome)]
Step 1: Glycine + Lipoylprotein <=> [Protein]-S8-aminomethyldihydrolipoyllysine + CO2 (R03425, EC 1.4.4.2). Catalysed by glycine cleavage system P protein (glycine dehydrogenase): gcvP (PflA506_4197).
Step 2: [Protein]-S8-aminomethyldihydrolipoyllysine + Tetrahydrofolate <=> Dihydrolipoylprotein + 5,10-Methylenetetrahydrofolate + Ammonia (R04125, EC 2.1.2.10). Catalysed by glycine cleavage system T protein (aminomethyltransferase): gcvT_1 (PflA506_4199), gcvT_2 (PflA506_5165).
Step 3: Dihydrolipoylprotein => Lipoylprotein. Dihydrolipoylprotein + NAD+ <=> Lipoylprotein + NADH + H+ (R03815, EC 1.8.1.4). Catalysed by dihydrolipoyl dehydrogenase: lpdA, bkdC.
Step 4: From the substrate of step 2: Glycine + Tetrahydrofolate => Ammonia + 5,10-Methylenetetrahydrofolate. Glycine + Tetrahydrofolate + NAD+ <=> 5,10-Methylenetetrahydrofolate + Ammonia + CO2 + NADH + H+ (R01221, EC 1.4.1.27). Catalysed by glycine cleavage system P protein (glycine dehydrogenase): gcvP; dihydrolipoyl dehydrogenase: lpdA, bkdC; glycine cleavage system T protein (aminomethyltransferase): gcvT_1, gcvT_2; glycine cleavage system H protein: gcvH_1 (PflA506_4196), gcvH_2 (PflA506_5164).

[Serine biosynthesis, glycerate-3P => serine (module M00020, complete in this genome)]
Step 1: 3-Phospho-D-glycerate => 3-Phosphonooxypyruvate. 3-Phospho-D-glycerate + NAD+ <=> 3-Phosphonooxypyruvate + NADH + H+ (R01513, EC 1.1.1.95). Catalysed by D-3-phosphoglycerate dehydrogenase / 2-oxoglutarate reductase: serA (PflA506_5123).
Step 2: 3-Phosphonooxypyruvate => O-Phospho-L-serine. O-Phospho-L-serine + 2-Oxoglutarate <=> 3-Phosphonooxypyruvate + L-Glutamate (R04173, EC 2.6.1.52). Catalysed by phosphoserine aminotransferase: serC (PflA506_1696).
Step 3: O-Phospho-L-serine => L-Serine. O-Phospho-L-serine + H2O <=> L-Serine + Orthophosphate (R00582, EC 3.1.3.3). Catalysed by phosphoserine phosphatase: serB (PflA506_0490); phosphoserine / homoserine phosphotransferase: thrH (PflA506_3943).

[Cysteine biosynthesis, serine => cysteine (module M00021, complete in this genome)]
Step 1: L-Serine => O-Acetyl-L-serine. L-Serine + Acetyl-CoA <=> O-Acetyl-L-serine + CoA (R00586, EC 2.3.1.30). Catalysed by serine O-acetyltransferase: PflA506_0249, PflA506_3929, cysE (PflA506_4377).
Step 2: O-Acetyl-L-serine + Hydrogen sulfide => L-Cysteine. O-Acetyl-L-serine + Hydrogen sulfide <=> L-Cysteine + Acetate (R00897, EC 2.5.1.47). Catalysed by cysteine synthase: PflA506_1290, cysK (PflA506_1554), cysK (PflA506_3928).

[Reductive pentose phosphate cycle (Calvin cycle) (module M00165, partly present)]
Step 1: CO2 + D-Ribulose 1,5-bisphosphate => 3-Phospho-D-glycerate. Reaction R00024. No gene is listed for this step.
Step 2: 3-Phospho-D-glycerate <=> 3-Phospho-D-glyceroyl phosphate. Reaction R01512 (pgk), as in step 3 of module M00002.
Step 3: 3-Phospho-D-glyceroyl phosphate <=> D-Glyceraldehyde 3-phosphate. Reaction R01061 (gap_2, gap_1), as in step 2 of module M00002.
Step 4: D-Glyceraldehyde 3-phosphate <=> Glycerone phosphate. Reaction R01015 (tpiA), as in step 1 of module M00002.
Step 5: D-Glyceraldehyde 3-phosphate + Glycerone phosphate <=> D-Fructose 1,6-bisphosphate. D-Fructose 1,6-bisphosphate <=> Glycerone phosphate + D-Glyceraldehyde 3-phosphate (R01068, EC 4.1.2.13). Catalysed by fructose-bisphosphate aldolase, class II: fba (PflA506_4997).
Step 6: D-Fructose 1,6-bisphosphate => D-Fructose 6-phosphate. D-Fructose 1,6-bisphosphate + H2O <=> D-Fructose 6-phosphate + Orthophosphate (R00762, EC 3.1.3.11). Catalysed by fructose-1,6-bisphosphatase I: fbp (PflA506_0337).
Step 7: D-Fructose 6-phosphate + D-Glyceraldehyde 3-phosphate <=> D-Erythrose 4-phosphate + D-Xylulose 5-phosphate. Reaction R01067 (tkt_1, tkt_2), as in step 8 of module M00004.
Step 8: D-Erythrose 4-phosphate + Glycerone phosphate => Sedoheptulose 1,7-bisphosphate. Sedoheptulose 1,7-bisphosphate <=> Glycerone phosphate + D-Erythrose 4-phosphate (R01829, EC 4.1.2.13). Catalysed by fructose-bisphosphate aldolase, class II: fba.
Step 9: From the product of step 7: D-Erythrose 4-phosphate + D-Fructose 6-phosphate <=> Sedoheptulose 7-phosphate + D-Glyceraldehyde 3-phosphate. Reaction R08575 (tal), as in step 7 of module M00004.
Step 10: From the product of step 8: Sedoheptulose 1,7-bisphosphate => Sedoheptulose 7-phosphate. Reaction R01845. No gene is listed for this step.
Step 11: Sedoheptulose 7-phosphate + D-Glyceraldehyde 3-phosphate <=> D-Ribose 5-phosphate + D-Xylulose 5-phosphate. Reaction R01641 (tkt_1, tkt_2), as in step 6 of module M00004.
Step 12: D-Ribose 5-phosphate <=> D-Ribulose 5-phosphate. Reaction R01056 (rpiA, rpiB), as in step 5 of module M00004.
Step 13: From the product of step 11: D-Xylulose 5-phosphate <=> D-Ribulose 5-phosphate. Reaction R01529 (rpe), as in step 4 of module M00004.
Step 14: D-Ribulose 5-phosphate => D-Ribulose 1,5-bisphosphate. Reaction R01523. No gene is listed for this step.

[Formaldehyde assimilation, serine pathway (module M00346, partly present)]
Step 1: Glycine => L-Serine. 5,10-Methylenetetrahydrofolate + Glycine + H2O <=> Tetrahydrofolate + L-Serine (R00945, EC 2.1.2.1). Catalysed by glycine hydroxymethyltransferase: glyA_1 (PflA506_4626), glyA_2 (PflA506_4949).
Step 2: L-Serine => Hydroxypyruvate. Reaction R00588. No gene is listed for this step.
Step 3: Hydroxypyruvate => D-Glycerate. D-Glycerate + NAD+ <=> Hydroxypyruvate + NADH + H+ (R01388, EC 1.1.1.29). Catalysed by glycerate dehydrogenase: hprA (PflA506_0903).
Step 4: D-Glycerate => 2-Phospho-D-glycerate. D-Glycerate + ATP <=> 2-Phospho-D-glycerate + ADP (R08572, EC 2.7.1.165). Catalysed by glycerate 2-kinase: ttuD (PflA506_1821).
Step 5: 2-Phospho-D-glycerate <=> Phosphoenolpyruvate. Reaction R00658 (eno), as in step 5 of module M00002.
Step 6: Phosphoenolpyruvate => Oxaloacetate. Orthophosphate + Oxaloacetate <=> H2O + Phosphoenolpyruvate + CO2 (R00345, EC 4.1.1.31). Catalysed by phosphoenolpyruvate carboxylase: PflA506_1134, ppc (PflA506_1202).
Step 7: Oxaloacetate <=> (S)-Malate. Reaction R00342. No gene is listed for this step.
Step 8: (S)-Malate => L-Malyl-CoA. Reaction R01256. No gene is listed for this step.
Step 9: L-Malyl-CoA <=> Glyoxylate. Reaction R00473. No gene is listed for this step.
Step 10: Glyoxylate => Glycine. Reaction R00588. No gene is listed for this step.

[Glyoxylate cycle (module M00012, partly present)]
Step 1: Acetyl-CoA + Oxaloacetate <=> Citrate. Reaction R00351 (gltA, prpC), as in step 1 of module M00009.
Step 2: Citrate => cis-Aconitate. Reaction R01325 (acnB, acnA), as in step 2 of module M00009.
Step 3: cis-Aconitate => Isocitrate. Reaction R01900 (acnB, acnA), as in step 2 of module M00009.
Step 4: Isocitrate => Glyoxylate. Isocitrate <=> Succinate + Glyoxylate (R00479, EC 4.1.3.1). Catalysed by isocitrate/methylisocitrate lyase: aceA.
Step 5: Acetyl-CoA + Glyoxylate <=> (S)-Malate. (S)-Malate + CoA <=> Acetyl-CoA + H2O + Glyoxylate (R00472, EC 2.3.3.9). Catalysed by malate synthase: glcB (PflA506_4926).
Step 6: (S)-Malate <=> Oxaloacetate. Reaction R00342. No gene is listed for this step.

[Further reactions]
* Acetyl-CoA => Malonyl-CoA. ATP + Acetyl-CoA + HCO3- <=> ADP + Orthophosphate + Malonyl-CoA (R00742, EC 6.4.1.2). Catalysed by acetyl-CoA carboxylase, biotin carboxylase subunit: accC_2 (PflA506_0597); acetyl-CoA carboxylase carboxyl transferase subunit alpha: accA (PflA506_1248); acetyl-CoA carboxylase carboxyl transferase subunit beta: accD (PflA506_3500); acetyl-CoA carboxylase biotin carboxyl carrier protein: accB (PflA506_0598).
* 3-Hydroxypropionyl-CoA => Propenoyl-CoA. 3-Hydroxypropionyl-CoA <=> Propenoyl-CoA + H2O (R03045, EC 4.2.1.17). Catalysed by 3-hydroxyacyl-CoA dehydrogenase / enoyl-CoA hydratase / 3-hydroxybutyryl-CoA epimerase: PflA506_3966; 3-hydroxyacyl-CoA dehydrogenase / enoyl-CoA hydratase / 3-hydroxybutyryl-CoA epimerase / enoyl-CoA isomerase: fadB (PflA506_1567).
* Crotonoyl-CoA <=> (S)-3-Hydroxybutanoyl-CoA. (S)-3-Hydroxybutanoyl-CoA <=> Crotonoyl-CoA + H2O (R03026, EC 4.2.1.17). Catalysed by 3-hydroxyacyl-CoA dehydrogenase / enoyl-CoA hydratase / 3-hydroxybutyryl-CoA epimerase: PflA506_3966; 3-hydroxyacyl-CoA dehydrogenase / enoyl-CoA hydratase / 3-hydroxybutyryl-CoA epimerase / enoyl-CoA isomerase: fadB.
* (S)-3-Hydroxybutanoyl-CoA <=> Acetoacetyl-CoA. (S)-3-Hydroxybutanoyl-CoA + NAD+ <=> Acetoacetyl-CoA + NADH + H+ (R01975, EC 1.1.1.35). Catalysed by 3-hydroxyacyl-CoA dehydrogenase / enoyl-CoA hydratase / 3-hydroxybutyryl-CoA epimerase: PflA506_3966; 3-hydroxyacyl-CoA dehydrogenase / enoyl-CoA hydratase / 3-hydroxybutyryl-CoA epimerase / enoyl-CoA isomerase: fadB.
* Acetoacetyl-CoA <=> Acetyl-CoA. 2 Acetyl-CoA <=> CoA + Acetoacetyl-CoA (R00238, EC 2.3.1.9). Catalysed by acetyl-CoA C-acetyltransferase: PflA506_0633, PflA506_2119, PflA506_2282, PflA506_2503, PflA506_2697, PflA506_3967.
* Pyruvate => Phosphoenolpyruvate. ATP + Pyruvate + H2O <=> AMP + Phosphoenolpyruvate + Orthophosphate (R00199, EC 2.7.9.2). Catalysed by pyruvate, water dikinase: ppsA (PflA506_3923).
* (R)-3-Hydroxybutanoyl-CoA <=> Crotonoyl-CoA. (R)-3-Hydroxybutanoyl-CoA <=> Crotonoyl-CoA + H2O (R03027, EC 4.2.1.55). Catalysed by 3-hydroxybutyryl-CoA dehydratase: PflA506_4144.
* Pyruvate => Oxaloacetate. ATP + Pyruvate + HCO3- <=> ADP + Orthophosphate + Oxaloacetate (R00344, EC 6.4.1.1). Catalysed by pyruvate carboxylase subunit A: accC_1 (PflA506_5375); pyruvate carboxylase subunit B: oadA (PflA506_5374).
* alpha-D-Glucose => alpha-D-Glucose 6-phosphate. ATP + alpha-D-Glucose <=> ADP + alpha-D-Glucose 6-phosphate (R01786, EC 2.7.1.2). Catalysed by glucokinase: glk (PflA506_4272).
* Hydrogen peroxide => Oxygen. 2 Hydrogen peroxide <=> Oxygen + 2 H2O (R00009, EC 1.11.1.6). Catalysed by catalase: katE (PflA506_0070), PflA506_3270, katB (PflA506_4633), katA (PflA506_4796).
* Acetyl phosphate <=> Acetyl-CoA. Acetyl-CoA + Orthophosphate <=> CoA + Acetyl phosphate (R00230, EC 2.3.1.8). Catalysed by phosphate acetyltransferase: pta (PflA506_0751).
* Acetate => Acetyl-CoA. ATP + Acetate + CoA <=> AMP + Diphosphate + Acetyl-CoA (R00235, EC 6.2.1.1). Catalysed by acetyl-CoA synthetase: PflA506_2699, acsA_1 (PflA506_4079), acsA_2 (PflA506_4537).
* 10-Formyltetrahydrofolate => 5,10-Methenyltetrahydrofolate. 5,10-Methenyltetrahydrofolate + H2O <=> 10-Formyltetrahydrofolate + H+ (R01655, EC 3.5.4.9). Catalysed by methylenetetrahydrofolate dehydrogenase (NADP+) / methenyltetrahydrofolate cyclohydrolase: folD (PflA506_3307).
* 5,10-Methenyltetrahydrofolate => 5,10-Methylenetetrahydrofolate. 5,10-Methylenetetrahydrofolate + NADP+ <=> 5,10-Methenyltetrahydrofolate + NADPH (R01220, EC 1.5.1.5). Catalysed by methylenetetrahydrofolate dehydrogenase (NADP+) / methenyltetrahydrofolate cyclohydrolase: folD.
* 5,10-Methylenetetrahydrofolate => 5-Methyltetrahydrofolate. 5-Methyltetrahydrofolate + NAD+ <=> 5,10-Methylenetetrahydrofolate + NADH + H+ (R07168, EC 1.5.1.54). Catalysed by methylenetetrahydrofolate reductase (NADH): metF (PflA506_5020).
* Propanoyl-CoA => Propenoyl-CoA. Electron-transferring flavoprotein + Propanoyl-CoA <=> Reduced electron-transferring flavoprotein + Propenoyl-CoA (R04432, EC 1.3.8.1). Catalysed by butyryl-CoA dehydrogenase: acdA (PflA506_2696).
* 3-Oxopropanoate => Acetyl-CoA. 3-Oxopropanoate + CoA + NAD+ <=> Acetyl-CoA + CO2 + NADH + H+ (R00705, EC 1.2.1.18, 1.2.1.27). Catalysed by malonate-semialdehyde dehydrogenase (acetylating) / methylmalonate-semialdehyde dehydrogenase: mmsA (PflA506_0655), mmsA (PflA506_2224), mmsA (PflA506_4495).
* 3-Oxopropanoate => Acetyl-CoA. 3-Oxopropanoate + CoA + NADP+ <=> Acetyl-CoA + CO2 + NADPH + H+ (R00706, EC 1.2.1.18). Catalysed by malonate-semialdehyde dehydrogenase (acetylating) / methylmalonate-semialdehyde dehydrogenase: mmsA.
* 2-Dehydro-3-deoxy-D-gluconate => 2-Dehydro-3-deoxy-6-phospho-D-gluconate. ATP + 2-Dehydro-3-deoxy-D-gluconate <=> ADP + 2-Dehydro-3-deoxy-6-phospho-D-gluconate (R01541, EC 2.7.1.45). Catalysed by 2-dehydro-3-deoxygluconokinase: kdgK_1 (PflA506_2393).
* Oxaloacetate => Phosphoenolpyruvate. ATP + Oxaloacetate <=> ADP + Phosphoenolpyruvate + CO2 (R00341, EC 4.1.1.49). Catalysed by phosphoenolpyruvate carboxykinase (ATP): pckA (PflA506_0267).
* (S)-Malate <=> Pyruvate + CO2. (S)-Malate + NADP+ <=> Pyruvate + CO2 + NADPH + H+ (R00216, EC 1.1.1.40). Catalysed by malate dehydrogenase (oxaloacetate-decarboxylating)(NADP+): tme (PflA506_0397).
* D-Ribose 5-phosphate <=> 5-Phospho-alpha-D-ribose 1-diphosphate. ATP + D-Ribose 5-phosphate <=> AMP + 5-Phospho-alpha-D-ribose 1-diphosphate (R01049, EC 2.7.6.1). Catalysed by ribose-phosphate pyrophosphokinase: prs (PflA506_0720).
* Pyruvate => Acetyl-CoA. Pyruvate + CoA + NAD+ <=> Acetyl-CoA + CO2 + NADH + H+ (R00209, EC 1.2.1.104). Catalysed by pyruvate dehydrogenase E1 component: aceE (PflA506_0451); dihydrolipoyl dehydrogenase: lpdA, bkdC; pyruvate dehydrogenase E2 component (dihydrolipoyllysine-residue acetyltransferase): aceF (PflA506_0450), acoC (PflA506_2317).
* Crotonoyl-CoA => Butanoyl-CoA. Butanoyl-CoA + NAD+ <=> Crotonoyl-CoA + NADH + H+ (R01171, EC 1.3.1.44). Catalysed by enoyl-[acyl-carrier protein] reductase / trans-2-enoyl-CoA reductase (NAD+): PflA506_1674.
* Butanoyl-CoA => Crotonoyl-CoA. Butanoyl-CoA + FAD <=> FADH2 + Crotonoyl-CoA (R01175, EC 1.3.8.1). Catalysed by butyryl-CoA dehydrogenase: acdA.
* D-Glyceraldehyde 3-phosphate => 3-Phospho-D-glycerate. D-Glyceraldehyde 3-phosphate + NADP+ + H2O <=> 3-Phospho-D-glycerate + NADPH + H+ (R01058, EC 1.2.1.9). Catalysed by glyceraldehyde-3-phosphate dehydrogenase (NADP+): PflA506_3222.
* 2-Oxoglutarate => Succinyl-CoA. 2-Oxoglutarate + CoA + NAD+ <=> Succinyl-CoA + CO2 + NADH + H+ (R08549, EC 1.2.1.105). Catalysed by 2-oxoglutarate dehydrogenase E1 component: sucA; dihydrolipoyl dehydrogenase: lpdA, bkdC; 2-oxoglutarate dehydrogenase E2 component (dihydrolipoamide succinyltransferase): sucB.
* alpha-D-Glucose 6-phosphate <=> beta-D-Fructose 6-phosphate (R02740, EC 5.3.1.9). Catalysed by glucose-6-phosphate isomerase: pgi.
* L-Serine => Ammonia + Pyruvate. L-Serine <=> Pyruvate + Ammonia (R00220, EC 4.3.1.17, 4.3.1.19). Catalysed by L-serine dehydratase: sdaB (PflA506_1017), tdcG (PflA506_4198), sdaA (PflA506_4975); threonine dehydratase: ilvA (PflA506_5115).
* Ammonia => Carbamoyl phosphate. ATP + Ammonia + HCO3- <=> ADP + Carbamoyl phosphate + H2O (R00150, EC 2.7.2.2). Catalysed by carbamate kinase: arcC (PflA506_4193).
* Dimethylamine => Methylamine. Dimethylamine + H2O + Electron-transferring flavoprotein <=> Methylamine + Formaldehyde + Reduced electron-transferring flavoprotein (R01588, EC 1.5.8.1). Catalysed by dimethylamine/trimethylamine dehydrogenase: tmd (PflA506_4693).
* Trimethylamine => Dimethylamine. Trimethylamine + H2O + Electron-transferring flavoprotein <=> Dimethylamine + Formaldehyde + Reduced electron-transferring flavoprotein (R02511, EC 1.5.8.2). Catalysed by dimethylamine/trimethylamine dehydrogenase: tmd.
* D-Gluconic acid => 6-Phospho-D-gluconate. ATP + D-Gluconic acid <=> ADP + 6-Phospho-D-gluconate (R01737, EC 2.7.1.12). Catalysed by gluconokinase: gntK (PflA506_4123).
* Formaldehyde => Formate. S-Formylglutathione + H2O <=> Formate + Glutathione (R00527, EC 3.1.2.12). Catalysed by S-formylglutathione hydrolase: fghA (PflA506_1258).
* Formaldehyde => Formate. Formaldehyde + NAD+ + H2O <=> Formate + NADH + H+ (R00604, EC 1.2.1.46). Catalysed by glutathione-independent formaldehyde dehydrogenase: fdhA (PflA506_4943).
* Formaldehyde => Formate. S-(Hydroxymethyl)glutathione + NAD+ <=> S-Formylglutathione + NADH + H+ (R06983, EC 1.1.1.284). Catalysed by S-(hydroxymethyl)glutathione dehydrogenase / alcohol dehydrogenase: PflA506_1257.
* Links beta-D-Glucose and D-Glucono-1,5-lactone. beta-D-Glucose + NAD+ <=> D-Glucono-1,5-lactone + NADH + H+ (R01520, EC 1.1.1.47). Catalysed by glucose 1-dehydrogenase: gdh (PflA506_1991).
* Links beta-D-Glucose and D-Glucono-1,5-lactone. beta-D-Glucose + NADP+ <=> D-Glucono-1,5-lactone + NADPH + H+ (R01521, EC 1.1.1.47). Catalysed by glucose 1-dehydrogenase: gdh.

[Modules complete in this genome]
* Serine biosynthesis, glycerate-3P => serine (M00020)
* Cysteine biosynthesis, serine => cysteine (M00021)
* Citrate cycle, first carbon oxidation, oxaloacetate => 2-oxoglutarate (M00010)
* Citrate cycle, second carbon oxidation, 2-oxoglutarate => oxaloacetate (M00011)
* Glycolysis, core module involving three-carbon compounds (M00002)
* Pentose phosphate pathway (Pentose phosphate cycle) (M00004)
* PRPP biosynthesis, ribose-5P => PRPP (M00005)
* Pentose phosphate pathway, oxidative phase, glucose-6P => ribulose-5P (M00006)
* Pentose phosphate pathway, non-oxidative phase, fructose-6P => ribose-5P (M00007)
* Entner-Doudoroff pathway, glucose-6P => glyceraldehyde-3P + pyruvate (M00008)
* Citrate cycle (TCA cycle, Krebs cycle) (M00009)
* Glycine cleavage system (M00621)
* Pyruvate oxidation, pyruvate => acetyl-CoA (M00307)
* Methylcitrate cycle (M00982)
